Arginine biosynthesis - Arthrobacter sp. UKPF54-2
KEGG pathway artu00220
Organism: Arthrobacter sp. UKPF54-2 (Prokaryotes > Bacteria > Actinomycetota > Arthrobacter)
Derived from the reference map by orthology, which does not show that the pathway is active here.
Only part of this genome's gene assignments is listed here.
Class: Metabolism > Amino acid metabolism

Ornithine-ammonia cycle (module M00978, partly present)
1. Ammonia => L-Glutamine. ATP + L-Glutamate + Ammonia <=> ADP + Orthophosphate + L-Glutamine (R00253, EC 6.3.1.2). Catalysed by glutamine synthetase: glnA (E7Y32_15065), glnA (E7Y32_15080).
2. L-Glutamine => Carbamoyl phosphate. 2 ATP + L-Glutamine + HCO3- + H2O <=> 2 ADP + Orthophosphate + L-Glutamate + Carbamoyl phosphate (R00575, EC 6.3.5.5). Catalysed by carbamoyl-phosphate synthase large subunit: carB (E7Y32_13080); carbamoyl-phosphate synthase small subunit: carA (E7Y32_13075).
3. Carbamoyl phosphate => L-Citrulline. Carbamoyl phosphate + L-Ornithine <=> Orthophosphate + L-Citrulline (R01398, EC 2.1.3.3). Catalysed by ornithine carbamoyltransferase: argF (E7Y32_15585).
4. L-Citrulline => N-(L-Arginino)succinate. Reaction R01954.
5. N-(L-Arginino)succinate => L-Arginine. N-(L-Arginino)succinate <=> Fumarate + L-Arginine (R01086, EC 4.3.2.1). Catalysed by argininosuccinate lyase: argH (E7Y32_15570).
6. L-Arginine => CO2 + Ammonia. Reaction R13308.

Further reactions
* L-Glutamate => N-Acetyl-L-glutamate. Acetyl-CoA + L-Glutamate <=> CoA + N-Acetyl-L-glutamate (R00259, EC 2.3.1.1). Catalysed by amino-acid N-acetyltransferase: E7Y32_04650.
* N-Acetyl-L-glutamate => N-Acetyl-L-glutamate 5-phosphate. ATP + N-Acetyl-L-glutamate <=> ADP + N-Acetyl-L-glutamate 5-phosphate (R02649, EC 2.7.2.8). Catalysed by acetylglutamate kinase: argB (E7Y32_15595).
* L-Glutamine => Ammonia. L-Glutamine + H2O <=> L-Glutamate + Ammonia (R00256, EC 3.5.1.2, 6.3.5.5). Catalysed by carbamoyl-phosphate synthase large subunit: carB; carbamoyl-phosphate synthase small subunit: carA; phosphoribosylformylglycinamidine synthase subunit PurQ / glutaminase: purQ (E7Y32_03470).
* Urea-1-carboxylate => CO2. Urea-1-carboxylate + H2O <=> 2 CO2 + 2 Ammonia (R00005, EC 3.5.1.54). Catalysed by allophanate hydrolase: atzF (E7Y32_01465).
* 2-Oxoglutarate => L-Glutamate. L-Aspartate + 2-Oxoglutarate <=> Oxaloacetate + L-Glutamate (R00355, EC 2.6.1.1). Catalysed by aspartate aminotransferase: E7Y32_16035.
